De Novo Triacylglycerol Biosynthesis TG(a-25:0/16:0/12:0) (PW148456)

Organism: Mus musculus
Category: Metabolic
Propagated by homology from PW039785

Summary
A triglyceride (TG, triacylglycerol, TAG, or triacylglyceride) is an ester derived from glycerol and three fatty acids. Triglycerides are the main constituents of body fat in humans and other animals, as well as vegetable fat. They are also present in the blood to enable the bidirectional transference of adipose fat and blood glucose from the liver, and are a major component of human skin oils. (Wikipedia) De novo biosynthesis of triglycerides is also known as the phosphatidic acid pathway, and it is mainly associated with the liver and adipose tissue. All membrane-localized enzymes are coloured dark green in the image. First, dihydroxyacetone phosphate (or glycerone phosphate) from glycolysis is used by the cytosolic enzyme glycerol-3-phosphate dehydrogenase [NAD(+)] to synthesize sn-glycerol 3-phosphate. Second, the mitochondrial outer membrane enzyme glycerol-3-phosphate acyltransferase esterifies an acyl-group to the sn-1 position of sn-glycerol 3-phosphate to form 1-acyl-sn-glycerol 3-phosphate (lysophosphatidic acid or LPA). The next three steps are localized to the endoplasmic reticulum membrane. The enzyme 1-acyl-sn-glycerol-3-phosphate acyltransferase converts LPA into phosphatidic acid (1,2-diacyl-sn-glycerol 3-phosphate) by esterifying an acyl-group to the sn-2 position of the glycerol backbone. Next, magnesium-dependent phosphatidate phosphatase catalyzes the conversion of phosphatidic acid into diacylglycerol. Last, the enzyme diacylglycerol O-acyltransferase synthesizes triacylglycerol from diacylglycerol and a fatty acyl-CoA.

Reactions among these elements
1. PA(a-25:0/16:0) + Water => DG(a-25:0/16:0/0:0) + Phosphate; catalysed by Phosphatidate phosphatase (Lpin1)
2. DG(a-25:0/16:0/0:0) + Lauroyl-CoA => TG(a-25:0/16:0/12:0) + Coenzyme A; catalysed by Diacylglycerol O-acyltransferase
3. Dihydroxyacetone phosphate + NADH => Glycerol 3-phosphate + NAD; catalysed by Glycerol-3-phosphate dehydrogenase [NAD(+)], cytoplasmic (Gpd1)
4. Anteisopentacosanoyl-CoA + Glycerol 3-phosphate => Coenzyme A + LysoPA(a-25:0/0:0); catalysed by Glycerol-3-phosphate acyltransferase (Gpam)

Proteins
Glycerol-3-phosphate dehydrogenase [NAD(+)], cytoplasmic (Gpd1, P13707)

Metabolites
Anteisopentacosanoyl-CoA; Coenzyme A; DG(a-25:0/16:0/0:0); Dihydroxyacetone phosphate; Glycerol 3-phosphate; Hydrogen Ion; Lauroyl-CoA; LysoPA(a-25:0/0:0); NAD; NADH; PA(a-25:0/16:0); Phosphate; TG(a-25:0/16:0/12:0); Water